One subsystem of Gut microbiome atlas model msp_1193, a genome-scale metabolic model of Dialister pneumosintes (metagenomic species pangenome msp_1193): 17 reactions.
The model file names no subsystems; reactions are grouped by the subsystem or pathway that their identifiers have in BiGG, VMH, KEGG or MetaCyc, so a group may be only a fragment of its pathway.

1. 5-Aminolevulinate hydro-lyase(adding 5-aminolevulinate and, EC 4.2.1.24
   2 5-Aminolevulinate → 2 H2O + H+ + Porphobilinogen  (cytosol)

2. Porphobilinogen ammonia-lyase (polymerizing), EC 2.5.1.61, 4.3.1.8
   H2O + 4 Porphobilinogen → 4 NH3 + Hydroxymethylbilane  (cytosol)

3. Hydroxymethylbilane hydro-lyase(cyclizing), EC 4.2.1.75
   Hydroxymethylbilane ⇌ H2O + UroporphyrinogenIII  (cytosol)

4. S-Adenosyl-L-methionine:uroporphyrin-III C-methyltransferase, EC 2.1.1.107
   2 S-Adenosyl-L-methionine + UroporphyrinogenIII ⇌ 2 S-Adenosyl-homocysteine + 2 H+ + Precorrin 2  (cytosol)

5. (S)-4-Amino-5-oxopentanoate 4,5-aminomutase, EC 5.4.3.8
   5-Aminolevulinate ⇌ L-Glutamate1-semialdehyde  (cytosol)

6. L-glutamate-semialdehyde: NADP+, EC 1.2.1.70
   NADPH + H+ + L-Glutamyl-tRNA-Glu ⇌ NADP + L-Glutamate1-semialdehyde + tRNA-Glu  (cytosol)

7. L-Glutamate:tRNA(Glu) ligase (AMP-forming), EC 6.1.1.17, 6.1.1.24
   ATP + L-Glutamate + H+ + tRNA-Glu → PPi + AMP + L-Glutamyl-tRNA-Glu  (cytosol)

8. S-Adenosyl-L-methionine:uroporphyrin-III C-methyltransferase, EC 4.99.1.4
   2 H+ + Siroheme → Sirohydrochlorin + Fe2+  (cytosol)

9. S-Adenosyl-L-methionine:uroporphyrin-III C-methyltransferase, EC 1.3.1.76, 2.1.1.107
   NADH + H+ + Sirohydrochlorin → NAD + Precorrin 2  (cytosol)

10. Fe(II):oxygen oxidoreductase, EC 1.16.3.1
   O2 + 4 H+ + 4 Fe2+ → 2 H2O + 4 fe3  (cytosol)

11. Protoporphyrin ferro-lyase, EC 4.99.1.1
   Protoporphyrin + Fe2+ → Heme + 2 H+  (cytosol)

12. Nicotinate-nucleotide:dimethylbenzimidazole, EC 2.4.2.21
   Nicotinate ribonucleotide + Dimethylbenzimidazole ⇌ H+ + Niacin + alpha-Ribazole 5'-phosphate  (cytosol)

13. alpha-ribazole 5-phosphate phosphatase, EC 3.1.3.73
   H2O + alpha-Ribazole 5'-phosphate → Phosphate + H+ + alpha-Ribazole  (cytosol)

14. coproporphyrinogen-III:S-adenosyl-L-methionine, EC 1.3.99.22
   2 S-Adenosyl-L-methionine + CoproporphyrinogenIII ⇌ 2 CO2 + 2 L-Methionine + ProtoporphyrinogenIX + 2 5'-Deoxyadenosine  (cytosol)

15. cob(I)alamin adenosyltransferase, EC 2.5.1.17
   ATP + Cbl ⇌ Calomide + Triphosphate  (cytosol)

16. ATP:cob(I)yrinic acid-a,c-diamide Cobeta-adenosyltransferase, EC 2.5.1.17
   Triphosphate + Adenosyl cobyrinate diamide → ATP + Cob(I)yrinate diamide  (cytosol)

17. ATP:cobinamide Cobeta-adenosyltransferase, EC 2.5.1.17
   Triphosphate + Adenosyl cobinamide → ATP + Cobinamide  (cytosol)

Subsystem: Porphyrin and chlorophyll metabolism